Cardiolipin Biosynthesis CL(a-13:0/i-18:0/a-17:0/i-13:0) (SMP0047252, PW048158)

Organism: Homo sapiens
Category: Disease

Summary:
Cardiolipin (CL) is an important component of the inner mitochondrial membrane where it constitutes about 20% of the total lipid composition. It is essential for the optimal function of numerous enzymes that are involved in mitochondrial energy metabolism. (Wikipedia) Cardiolipin biosynthesis occurs mainly in the mitochondria, but there also exists an alternative synthesis route for CDP-diacylglycerol that takes place in the endoplasmic reticulum. This second route may supplement this pathway. All membrane-localized enzymes are coloured dark green in the image. First, dihydroxyacetone phosphate (or glycerone phosphate) from glycolysis is used by the cytosolic enzyme glycerol-3-phosphate dehydrogenase [NAD(+)] to synthesize sn-glycerol 3-phosphate. Second, the mitochondrial outer membrane enzyme glycerol-3-phosphate acyltransferase esterifies an acyl-group to the sn-1 position of sn-glycerol 3-phosphate to form 1-acyl-sn-glycerol 3-phosphate (lysophosphatidic acid or LPA). Third, the enzyme 1-acyl-sn-glycerol-3-phosphate acyltransferase converts LPA into phosphatidic acid (PA or 1,2-diacyl-sn-glycerol 3-phosphate) by esterifying an acyl-group to the sn-2 position of the glycerol backbone. PA is then transferred to the inner mitochondrial membrane to continue cardiolipin synthesis. Fourth, magnesium-dependent phosphatidate cytidylyltransferase catalyzes the conversion of PA into CDP-diacylglycerol. Fifth, CDP-diacylglycerol--glycerol-3-phosphate 3-phosphatidyltransferase synthesizes phosphatidylglycerophosphate (PGP). Sixth, phosphatidylglycerophosphatase and protein-tyrosine phosphatase dephosphorylates PGP to form phosphatidylglycerol (PG). Last, cardiolipin synthase catalyzes the synthesis of cardiolipin by transferring a phosphatidyl group from a second CDP-diacylglycerol to PG. It requires a divalent metal cation cofactor. Newly synthesized cardiolipins undergo remodeling, a process carried out by the enzyme tafazzin. A mutated tafazzin gene disrupts this post-synthetic remodeling and causes Barth syndrome (BTHS), an X-linked human disease (PMID: 16973164). BTHS patients seem to lack acyl specificity and consequently, many potential cardiolipin species can exist (PMID: 16226238).

Reactions and transport:
1. NADH + Dihydroxyacetone phosphate + Hydrogen Ion => NAD + Glycerol 3-phosphate; enzyme: Glycerol-3-phosphate dehydrogenase [NAD(+)], cytoplasmic (GPD1)
2. Anteisotridecanoyl-CoA + Glycerol 3-phosphate => Coenzyme A + LPA(a-13:0/0:0); enzyme: Glycerol-3-phosphate acyltransferase 1, mitochondrial (GPAM)
3. Isooctadecanoyl-CoA + LPA(a-13:0/0:0) => Coenzyme A + PA(a-13:0/i-18:0); enzyme: 1-acyl-sn-glycerol-3-phosphate acyltransferase epsilon (AGPAT5)
4. Cytidine triphosphate + PA(a-13:0/i-18:0) => CDP-DG(a-13:0/i-18:0) + Pyrophosphate; enzyme: Phosphatidate cytidylyltransferase 2 (CDS2); EC 2.7.7.41
5. CDP-DG(a-13:0/i-18:0) + Glycerol 3-phosphate => Cytidine monophosphate + PGP(a-13:0/i-18:0); enzyme: CDP-diacylglycerol--glycerol-3-phosphate 3-phosphatidyltransferase, mitochondrial (PGS1); EC 2.7.8.5
6. Water + PGP(a-13:0/i-18:0) => PG(a-13:0/i-18:0) + Phosphate; enzyme: Phosphatidylglycerophosphatase and protein-tyrosine phosphatase 1 (PTPMT1)
7. PG(a-13:0/i-18:0) + CDP-DG(a-17:0/i-13:0) => CL(a-13:0/i-18:0/a-17:0/i-13:0) + Cytidine monophosphate; enzyme: Cardiolipin synthase (CRLS1)

Linked pathways:
Glycolysis via Dihydroxyacetone phosphate

Proteins:
Phosphatidate cytidylyltransferase 2 (CDS2, O95674); Cardiolipin synthase (CRLS1, Q9UJA2); CDP-diacylglycerol--glycerol-3-phosphate 3-phosphatidyltransferase, mitochondrial (PGS1, Q32NB8); Glycerol-3-phosphate acyltransferase 1, mitochondrial (GPAM, Q9HCL2); Glycerol-3-phosphate dehydrogenase [NAD(+)], cytoplasmic (GPD1, P21695); Phosphatidylglycerophosphatase and protein-tyrosine phosphatase 1 (PTPMT1, Q8WUK0); 1-acyl-sn-glycerol-3-phosphate acyltransferase epsilon (AGPAT5, Q9NUQ2)

Metabolites:
Anteisotridecanoyl-CoA; CDP-DG(a-13:0/i-18:0); CDP-DG(a-17:0/i-13:0); CL(a-13:0/i-18:0/a-17:0/i-13:0); Coenzyme A; Cytidine monophosphate; Cytidine triphosphate; Dihydroxyacetone phosphate; Glycerol 3-phosphate; Hydrogen Ion; Isooctadecanoyl-CoA; LPA(a-13:0/0:0); NAD; NADH; PA(a-13:0/i-18:0); PG(a-13:0/i-18:0); PGP(a-13:0/i-18:0); Phosphate; Pyrophosphate; Water

References:
PMID 16678169, PMID 21173190, PMID 22409430, PMID 18238778, PMID 16460752, PMID 24549054, PMID 7772607, PMID 14702039, PMID 17974005